Cell Envelope Biosynthesis in an organism or community that the file does not name
Subsystem of 144 (SBRG/bigg_models), a genome-scale metabolic model of an organism or community that the file does not name. It holds 132 reactions and 50 genes.

- H+ + NADPH + Acetoacetyl-ACP ⇌ NADP+ + (3R)-3-Hydroxyacyl-[acyl-carrier protein] in the cytosol. 3-oxoacyl-[acyl-carrier-protein] reductase (n-C4:0) (EC 1.1.1.100), encoded by ECS88_1107.
- (3R)-3-Hydroxyacyl-[acyl-carrier protein] → H2O + But-2-enoyl-[acyl-carrier protein] in the cytosol. 3-hydroxyacyl-[acyl-carrier-protein] dehydratase (n-C4:0) (EC 4.2.1.58), encoded by ECS88_0975 or ECS88_0191.
- H+ + But-2-enoyl-[acyl-carrier protein] + NADH → Butyryl-ACP (n-C4:0ACP) + NAD+ in the cytosol. Enoyl-[acyl-carrier-protein] reductase (NADH) (n-C4:0) (EC 2.3.1.-), encoded by ECS88_1430.
- H+ + Butyryl-ACP (n-C4:0ACP) + Malonyl-[acyl-carrier protein] → 3-Oxohexanoyl-[acyl-carrier protein] + acyl carrier protein + CO2 in the cytosol. 3-oxoacyl-[acyl-carrier-protein] synthase (n-C6:0) (EC 2.3.1.86), encoded by ECS88_1109 or ECS88_2471.
- 3-Oxohexanoyl-[acyl-carrier protein] + NADPH + H+ ⇌ NADP+ + (R)-3-Hydroxyhexanoyl-[acyl-carrier protein] in the cytosol. 3-oxoacyl-[acyl-carrier-protein] reductase (n-C6:0) (EC 1.1.1.100, 2.3.1.-, 2.3.1.85), encoded by ECS88_1107.
- (R)-3-Hydroxyhexanoyl-[acyl-carrier protein] → H2O + trans-Hex-2-enoyl-[acyl-carrier protein] in the cytosol. 3-hydroxyacyl-[acyl-carrier-protein] dehydratase (n-C6:0) (EC 2.3.1.-, 2.3.1.85, 2.3.1.86), encoded by ECS88_0975 or ECS88_0191.
- H+ + NADH + trans-Hex-2-enoyl-[acyl-carrier protein] → NAD+ + Hexanoyl-ACP (n-C6:0ACP) in the cytosol. Enoyl-[acyl-carrier-protein] reductase (NADH) (n-C6:0) (EC 2.3.1.-), encoded by ECS88_1430.
- H+ + Malonyl-[acyl-carrier protein] + Hexanoyl-ACP (n-C6:0ACP) → acyl carrier protein + 3-Oxooctanoyl-[acyl-carrier protein] + CO2 in the cytosol. 3-oxoacyl-[acyl-carrier-protein] synthase (n-C8:0) (EC 2.3.1.86), encoded by ECS88_2471 or ECS88_1109.
- H+ + 3-Oxooctanoyl-[acyl-carrier protein] + NADPH ⇌ NADP+ + (R)-3-Hydroxyoctanoyl-[acyl-carrier protein] in the cytosol. 3-oxoacyl-[acyl-carrier-protein] reductase (n-C8:0) (EC 1.1.1.100, 2.3.1.-, 2.3.1.85), encoded by ECS88_1107.
- (R)-3-Hydroxyoctanoyl-[acyl-carrier protein] → H2O + trans-Oct-2-enoyl-[acyl-carrier protein] in the cytosol. 3-hydroxyacyl-[acyl-carrier-protein] dehydratase (n-C8:0) (EC 2.3.1.-, 2.3.1.85, 2.3.1.86), encoded by ECS88_0975 or ECS88_0191.
- H+ + NADH + trans-Oct-2-enoyl-[acyl-carrier protein] → Octanoyl-ACP (n-C8:0ACP) + NAD+ in the cytosol. Enoyl-[acyl-carrier-protein] reductase (NADH) (n-C8:0) (EC 2.3.1.-), encoded by ECS88_1430.
- H+ + Octanoyl-ACP (n-C8:0ACP) + Malonyl-[acyl-carrier protein] → acyl carrier protein + 3-Oxodecanoyl-[acyl-carrier protein] + CO2 in the cytosol. 3-oxoacyl-[acyl-carrier-protein] synthase (n-C10:0) (EC 2.3.1.86), encoded by ECS88_2471 or ECS88_1109.
- NADPH + H+ + 3-Oxodecanoyl-[acyl-carrier protein] ⇌ NADP+ + (R)-3-Hydroxydecanoyl-[acyl-carrier protein] in the cytosol. 3-oxoacyl-[acyl-carrier-protein] reductase (n-C10:0) (EC 1.1.1.100, 2.3.1.-, 2.3.1.85), encoded by ECS88_1107.
- (R)-3-Hydroxydecanoyl-[acyl-carrier protein] → H2O + trans-Dec-2-enoyl-[acyl-carrier protein] in the cytosol. 3-hydroxyacyl-[acyl-carrier-protein] dehydratase (n-C10:0) (EC 2.3.1.-, 2.3.1.85, 2.3.1.86), encoded by ECS88_0975 or ECS88_0191.
- H+ + NADH + trans-Dec-2-enoyl-[acyl-carrier protein] → Decanoyl-ACP (n-C10:0ACP) + NAD+ in the cytosol. Enoyl-[acyl-carrier-protein] reductase (NADH) (n-C10:0) (EC 2.3.1.-), encoded by ECS88_1430.
- H+ + Decanoyl-ACP (n-C10:0ACP) + Malonyl-[acyl-carrier protein] → acyl carrier protein + 3-Oxododecanoyl-[acyl-carrier protein] + CO2 in the cytosol. 3-oxoacyl-[acyl-carrier-protein] synthase (n-C12:0) (EC 2.3.1.86), encoded by ECS88_1109 or ECS88_2471.
- H+ + NADPH + 3-Oxododecanoyl-[acyl-carrier protein] ⇌ NADP+ + (R)-3-Hydroxydodecanoyl-[acyl-carrier protein] in the cytosol. 3-oxoacyl-[acyl-carrier-protein] reductase (n-C12:0) (EC 1.1.1.100, 2.3.1.-, 2.3.1.85), encoded by ECS88_1107.
- (R)-3-Hydroxydodecanoyl-[acyl-carrier protein] → H2O + trans-Dodec-2-enoyl-[acyl-carrier protein] in the cytosol. 3-hydroxyacyl-[acyl-carrier-protein] dehydratase (n-C12:0) (EC 2.3.1.-, 2.3.1.85, 2.3.1.86), encoded by ECS88_0191 or ECS88_0975.
- NADH + H+ + trans-Dodec-2-enoyl-[acyl-carrier protein] → Dodecanoyl-ACP (n-C12:0ACP) + NAD+ in the cytosol. Enoyl-[acyl-carrier-protein] reductase (NADH) (n-C12:0) (EC 2.3.1.-), encoded by ECS88_1430.
- H+ + Dodecanoyl-ACP (n-C12:0ACP) + Malonyl-[acyl-carrier protein] → 3-Oxotetradecanoyl-[acyl-carrier protein] + acyl carrier protein + CO2 in the cytosol. 3-oxoacyl-[acyl-carrier-protein] synthase (n-C14:0) (EC 2.3.1.86), encoded by ECS88_2471 or ECS88_1109.
- H+ + 3-Oxotetradecanoyl-[acyl-carrier protein] + NADPH ⇌ (R)-3-Hydroxytetradecanoyl-[acyl-carrier protein] + NADP+ in the cytosol. 3-oxoacyl-[acyl-carrier-protein] reductase (n-C14:0) (EC 1.1.1.100, 2.3.1.-, 2.3.1.85), encoded by ECS88_1107.
- (R)-3-Hydroxytetradecanoyl-[acyl-carrier protein] → H2O + trans-Tetradec-2-enoyl-[acyl-carrier protein] in the cytosol. 3-hydroxyacyl-[acyl-carrier-protein] dehydratase (n-C14:0) (EC 2.3.1.-, 2.3.1.85, 2.3.1.86), encoded by ECS88_0975 or ECS88_0191.
- H+ + NADH + trans-Tetradec-2-enoyl-[acyl-carrier protein] → Myristoyl-ACP (n-C14:0ACP) + NAD+ in the cytosol. Enoyl-[acyl-carrier-protein] reductase (NADH) (n-C14:0) (EC 2.3.1.-), encoded by ECS88_1430.
- H+ + Myristoyl-ACP (n-C14:0ACP) + Malonyl-[acyl-carrier protein] → 3-Oxohexadecanoyl-[acyl-carrier protein] + CO2 + acyl carrier protein in the cytosol. 3-oxoacyl-[acyl-carrier-protein] synthase (n-C16:0) (EC 2.3.1.86), encoded by ECS88_2471 or ECS88_1109.
- NADPH + H+ + 3-Oxohexadecanoyl-[acyl-carrier protein] ⇌ NADP+ + R-3-hydroxypalmitoyl-[acyl-carrier protein] in the cytosol. 3-oxoacyl-[acyl-carrier-protein] reductase (n-C16:0) (EC 1.1.1.100, 2.3.1.-, 2.3.1.85), encoded by ECS88_1107.
- R-3-hydroxypalmitoyl-[acyl-carrier protein] → H2O + trans-Hexadec-2-enoyl-[acyl-carrier protein] in the cytosol. 3-hydroxyacyl-[acyl-carrier-protein] dehydratase (n-C16:0) (EC 2.3.1.-, 2.3.1.85, 2.3.1.86), encoded by ECS88_0975 or ECS88_0191.
- H+ + NADH + trans-Hexadec-2-enoyl-[acyl-carrier protein] → NAD+ + Palmitoyl-ACP (n-C16:0ACP) in the cytosol. Enoyl-[acyl-carrier-protein] reductase (NADH) (n-C16:0) (EC 1.3.1.9), encoded by ECS88_1430.
- H+ + Palmitoyl-ACP (n-C16:0ACP) + Malonyl-[acyl-carrier protein] → 3-Oxooctadecanoyl-[acyl-carrier protein] + acyl carrier protein + CO2 in the cytosol. 3-oxoacyl-[acyl-carrier-protein] synthase (n-C18:0) (EC 2.3.1.41), encoded by ECS88_1109 or ECS88_2471.
- NADPH + H+ + 3-Oxooctadecanoyl-[acyl-carrier protein] ⇌ NADP+ + (R)-3-Hydroxyoctadecanoyl-[acyl-carrier protein] in the cytosol. 3-oxoacyl-[acyl-carrier-protein] reductase (n-C18:0) (EC 1.1.1.100), encoded by ECS88_1107.
- (R)-3-Hydroxyoctadecanoyl-[acyl-carrier protein] → H2O + trans-octadec-2-enoyl-[acyl-carrier protein] in the cytosol. 3-hydroxyacyl-[acyl-carrier-protein] dehydratase (n-C18:0) (EC 2.3.1.-, 4.2.1.-, 4.2.1.61), encoded by ECS88_0975 or ECS88_0191.
- H+ + trans-octadec-2-enoyl-[acyl-carrier protein] + NADH → Octadecanoyl-ACP (n-C18:0ACP) + NAD+ in the cytosol. Enoyl-[acyl-carrier-protein] reductase (NADH) (n-C18:0) (EC 1.3.1.9), encoded by ECS88_1430.
- NADPH + H+ + trans-octadec-2-enoyl-[acyl-carrier protein] → Octadecanoyl-ACP (n-C18:0ACP) + NADP+ in the cytosol. Enoyl-[acyl-carrier-protein] reductase (NADPH) (n-C18:0) (EC 1.3.1.10), encoded by ECS88_1430.
- tetradecanoate (n-C14:0) + acyl carrier protein + ATP → Myristoyl-ACP (n-C14:0ACP) + Diphosphate + AMP in the cytosol. Acyl-[acyl-carrier-protein] synthetase (n-C14:0) (EC 6.2.1.20), encoded by ECS88_3131 and ECS88_1108.
- H2O + Myristoyl-ACP (n-C14:0ACP) → tetradecanoate (n-C14:0) + H+ + acyl carrier protein in the cytosol. Fatty-acyl-ACP hydrolase (EC 3.1.2.14), encoded by ECS88_0399.
- acyl carrier protein + ATP + tetradecenoate (n-C14:1) → Diphosphate + AMP + cis-tetradec-7-enoyl-[acyl-carrier protein] (n-C14:1) in the cytosol. Acyl-[acyl-carrier-protein] synthetase  (n-C14:1) (EC 6.2.1.20), encoded by ECS88_3131 and ECS88_1108.
- H+ + Malonyl-[acyl-carrier protein] + cis-tetradec-7-enoyl-[acyl-carrier protein] (n-C14:1) → acyl carrier protein + 3-oxo-cis-palm-9-eoyl-[acyl-carrier protein] + CO2 in the cytosol. 3-oxoacyl-[acyl-carrier-protein] synthase (n-C16:1) (EC 2.3.1.41), encoded by ECS88_2471.
- H+ + NADPH + 3-oxo-cis-palm-9-eoyl-[acyl-carrier protein] → NADP+ + (R)-3-hydroxy-cis-palm-9-eoyl-[acyl-carrier protein] in the cytosol. 3-oxoacyl-[acyl-carrier-protein] reductase (n-C16:1) (EC 1.1.1.100), encoded by ECS88_1107.
- (R)-3-hydroxy-cis-palm-9-eoyl-[acyl-carrier protein] → H2O + trans-3-cis-9-palmitoleoyl-[acyl-carrier protein] in the cytosol. 3-hydroxyacyl-[acyl-carrier-protein] dehydratase (n-C16:1) (EC 4.2.1.61), encoded by ECS88_0191 or ECS88_0975.
- H+ + trans-3-cis-9-palmitoleoyl-[acyl-carrier protein] + NADH → cis-hexadec-9-enoyl-[acyl-carrier protein] (n-C16:1) + NAD+ in the cytosol. Enoyl-[acyl-carrier-protein] reductase (NADH) (n-C16:1) (EC 1.3.1.9), encoded by ECS88_1430.
- H+ + cis-hexadec-9-enoyl-[acyl-carrier protein] (n-C16:1) + Malonyl-[acyl-carrier protein] → acyl carrier protein + 3-oxo-cis-vacc-11-enoyl-[acyl-carrier protein] + CO2 in the cytosol. 3-oxoacyl-[acyl-carrier-protein] synthase (n-C18:1) (EC 2.3.1.179), encoded by ECS88_1109.
- H+ + NADPH + 3-oxo-cis-vacc-11-enoyl-[acyl-carrier protein] → (R)-3-hydroxy-cis-vacc-11-enoyl-[acyl-carrier protein] + NADP+ in the cytosol. 3-oxoacyl-[acyl-carrier-protein] reductase (n-C18:1) (EC 1.1.1.100), encoded by ECS88_1107.
- (R)-3-hydroxy-cis-vacc-11-enoyl-[acyl-carrier protein] → trans-3-cis-11-vacceoyl-[acyl-carrier protein] + H2O in the cytosol. 3-hydroxyacyl-[acyl-carrier-protein] dehydratase (n-C18:1) (EC 4.2.1.61), encoded by ECS88_0975 or ECS88_0191.
- NADH + H+ + trans-3-cis-11-vacceoyl-[acyl-carrier protein] → cis-octadec-11-enoyl-[acyl-carrier protein] (n-C18:1) + NAD+ in the cytosol. Enoyl-[acyl-carrier-protein] reductase (NADH) (n-C18:1) (EC 1.3.1.9), encoded by ECS88_1430.
- H+ + NADPH + trans-3-cis-11-vacceoyl-[acyl-carrier protein] → NADP+ + cis-octadec-11-enoyl-[acyl-carrier protein] (n-C18:1) in the cytosol. Enoyl-[acyl-carrier-protein] reductase (NADPH) (n-C18:1) (EC 1.3.1.10), encoded by ECS88_1430.
- acyl carrier protein + ATP + Hexadecanoate (n-C16:0) → Diphosphate + Palmitoyl-ACP (n-C16:0ACP) + AMP in the cytosol. Acyl-[acyl-carrier-protein] synthetase  (n-C16:0) (EC 6.2.1.20), encoded by ECS88_3131 and ECS88_1108.
- H2O + Palmitoyl-ACP (n-C16:0ACP) → H+ + Hexadecanoate (n-C16:0) + acyl carrier protein in the cytosol. Fatty-acyl-ACP hydrolase (EC 3.1.2.14), encoded by ECS88_0399.
- Hexadecenoate (n-C16:1) + ATP + acyl carrier protein → Diphosphate + AMP + cis-hexadec-9-enoyl-[acyl-carrier protein] (n-C16:1) in the cytosol. Acyl-[acyl-carrier-protein] synthetase  (n-C16:1), encoded by ECS88_3131 and ECS88_1108.
- cis-hexadec-9-enoyl-[acyl-carrier protein] (n-C16:1) + H2O → H+ + Hexadecenoate (n-C16:1) + acyl carrier protein in the cytosol. Fatty-acyl-ACP hydrolase (EC 3.1.2.14), encoded by ECS88_0399.
- acyl carrier protein + octadecenoate (n-C18:1) + ATP → cis-octadec-11-enoyl-[acyl-carrier protein] (n-C18:1) + Diphosphate + AMP in the cytosol. Acyl-[acyl-carrier-protein] synthetase  (n-C18:1), encoded by ECS88_3131 and ECS88_1108.
- acyl carrier protein + octadecanoate (n-C18:0) + ATP → Octadecanoyl-ACP (n-C18:0ACP) + Diphosphate + AMP in the cytosol. Acyl-[acyl-carrier-protein] synthetase  (n-C18:0) (EC 6.2.1.20), encoded by ECS88_3131 and ECS88_1108.
- acyl carrier protein + ATP + Dodecanoate (n-C12:0) → Diphosphate + AMP + Dodecanoyl-ACP (n-C12:0ACP) in the cytosol. Acyl-[acyl-carrier-protein] synthetase  (n-C12:0) (EC 6.2.1.), encoded by ECS88_3131 and ECS88_1108.
- H2O + Dodecanoyl-ACP (n-C12:0ACP) → H+ + Dodecanoate (n-C12:0) + acyl carrier protein in the cytosol. Fatty-acyl-ACP hydrolase (EC 3.1.2.21), encoded by ECS88_0399.
- Decanoate (n-C10:0) + ATP + acyl carrier protein → Decanoyl-ACP (n-C10:0ACP) + AMP + Diphosphate in the cytosol. Acyl-[acyl-carrier-protein] synthetase  (n-C10:0) (EC 6.2.1.20), encoded by ECS88_3131 and ECS88_1108.
- H2O + Decanoyl-ACP (n-C10:0ACP) → H+ + Decanoate (n-C10:0) + acyl carrier protein in the cytosol. Fatty-acyl-ACP hydrolase (EC 3.1.2.21), encoded by ECS88_0399.
- acyl carrier protein + octanoate (n-C8:0) + ATP → Octanoyl-ACP (n-C8:0ACP) + Diphosphate + AMP in the cytosol. Acyl-[acyl-carrier-protein] synthetase  (n-C8:0) (EC 6.2.1.), encoded by ECS88_3131 and ECS88_1108.
- H2O + Octanoyl-ACP (n-C8:0ACP) → H+ + octanoate (n-C8:0) + acyl carrier protein in the cytosol. Fatty-acyl-ACP hydrolase (EC 3.1.2.21), encoded by ECS88_0399.
- H+ + NADPH + trans-3-cis-9-palmitoleoyl-[acyl-carrier protein] → NADP+ + cis-hexadec-9-enoyl-[acyl-carrier protein] (n-C16:1) in the cytosol. Enoyl-[acyl-carrier-protein] reductase (NADPH) (n-C16:1) (EC 1.3.1.10), encoded by ECS88_1430.
- H2O + cis-tetradec-7-enoyl-[acyl-carrier protein] (n-C14:1) → H+ + tetradecenoate (n-C14:1) + acyl carrier protein in the cytosol. Fatty-acyl-ACP hydrolase (EC 3.1.2.14), encoded by ECS88_0399.
- H+ + trans-Hexadec-2-enoyl-[acyl-carrier protein] + NADPH → NADP+ + Palmitoyl-ACP (n-C16:0ACP) in the cytosol. Enoyl-[acyl-carrier-protein] reductase (NADPH) (n-C16:0) (EC 1.3.1.10), encoded by ECS88_1430.
- NADPH + H+ + trans-Tetradec-2-enoyl-[acyl-carrier protein] → NADP+ + Myristoyl-ACP (n-C14:0ACP) in the cytosol. Enoyl-[acyl-carrier-protein] reductase (NADPH) (n-C14:0) (EC 2.3.1.86), encoded by ECS88_1430.
- NADPH + H+ + trans-Dodec-2-enoyl-[acyl-carrier protein] → NADP+ + Dodecanoyl-ACP (n-C12:0ACP) in the cytosol. Enoyl-[acyl-carrier-protein] reductase (NADPH) (n-C12:0) (EC 2.3.1.86), encoded by ECS88_1430.
- H+ + NADPH + trans-Dec-2-enoyl-[acyl-carrier protein] → NADP+ + Decanoyl-ACP (n-C10:0ACP) in the cytosol. Enoyl-[acyl-carrier-protein] reductase (NADPH) (n-C10:0) (EC 2.3.1.86), encoded by ECS88_1430.
- trans-Dec-2-enoyl-[acyl-carrier protein] ⇌ cis-dec-3-enoyl-[acyl-carrier protein] (n-C10:1) in the cytosol. Trans-2-decenoyl-ACP isomerase, encoded by ECS88_0975.
- H+ + cis-dec-3-enoyl-[acyl-carrier protein] (n-C10:1) + Malonyl-[acyl-carrier protein] → acyl carrier protein + 3-oxo-cis-dodec-5-enoyl-[acyl-carrier protein] + CO2 in the cytosol. 3-oxoacyl-[acyl-carrier-protein] synthase (n-C12:1) (EC 2.3.1.41), encoded by ECS88_2471.
- H+ + NADPH + 3-oxo-cis-dodec-5-enoyl-[acyl-carrier protein] → NADP+ + (R)-3-hydroxy-cis-dodec-5-enoyl-[acyl-carrier protein] in the cytosol. 3-oxoacyl-[acyl-carrier-protein] reductase (n-C12:1) (EC 1.1.1.100), encoded by ECS88_1107.
- (R)-3-hydroxy-cis-dodec-5-enoyl-[acyl-carrier protein] → H2O + trans-3-cis-5-dodecenoyl-[acyl-carrier protein] in the cytosol. 3-hydroxyacyl-[acyl-carrier-protein] dehydratase (n-C12:1) (EC 4.2.1.61), encoded by ECS88_0191 or ECS88_0975.
- H+ + NADH + trans-3-cis-5-dodecenoyl-[acyl-carrier protein] → NAD+ + cis-dodec-5-enoyl-[acyl-carrier protein] (n-C12:1) in the cytosol. Enoyl-[acyl-carrier-protein] reductase (NADH) (n-C12:1) (EC 1.3.1.9), encoded by ECS88_1430.
- H+ + Malonyl-[acyl-carrier protein] + cis-dodec-5-enoyl-[acyl-carrier protein] (n-C12:1) → acyl carrier protein + CO2 + 3-oxo-cis-myristol-7-eoyl-[acyl-carrier protein] in the cytosol. 3-oxoacyl-[acyl-carrier-protein] synthase (n-C14:1) (EC 2.3.1.41), encoded by ECS88_2471.
- H+ + 3-oxo-cis-myristol-7-eoyl-[acyl-carrier protein] + NADPH → NADP+ + (R)-3-hydroxy-cis-myristol-7-eoyl-[acyl-carrier protein] in the cytosol. 3-oxoacyl-[acyl-carrier-protein] reductase (n-C14:1) (EC 1.1.1.100), encoded by ECS88_1107.
- (R)-3-hydroxy-cis-myristol-7-eoyl-[acyl-carrier protein] → H2O + trans-3-cis-7-myristoleoyl-[acyl-carrier protein] in the cytosol. 3-hydroxyacyl-[acyl-carrier-protein] dehydratase (n-C14:1) (EC 4.2.1.61), encoded by ECS88_0975 or ECS88_0191.
- H+ + NADH + trans-3-cis-7-myristoleoyl-[acyl-carrier protein] → cis-tetradec-7-enoyl-[acyl-carrier protein] (n-C14:1) + NAD+ in the cytosol. Enoyl-[acyl-carrier-protein] reductase (NADH) (n-C14:1) (EC 1.3.1.9), encoded by ECS88_1430.
- NADPH + H+ + trans-3-cis-7-myristoleoyl-[acyl-carrier protein] → NADP+ + cis-tetradec-7-enoyl-[acyl-carrier protein] (n-C14:1) in the cytosol. Enoyl-[acyl-carrier-protein] reductase (NADPH) (n-C14:1) (EC 1.3.1.10), encoded by ECS88_1430.
- H+ + NADPH + trans-3-cis-5-dodecenoyl-[acyl-carrier protein] → NADP+ + cis-dodec-5-enoyl-[acyl-carrier protein] (n-C12:1) in the cytosol. Enoyl-[acyl-carrier-protein] reductase (NADPH) (n-C12:1) (EC 1.3.1.10), encoded by ECS88_1430.
- NADPH + H+ + trans-Oct-2-enoyl-[acyl-carrier protein] → NADP+ + Octanoyl-ACP (n-C8:0ACP) in the cytosol. Enoyl-[acyl-carrier-protein] reductase (NADPH) (n-C8:0) (EC 2.3.1.86), encoded by ECS88_1430.
- H+ + NADPH + trans-Hex-2-enoyl-[acyl-carrier protein] → NADP+ + Hexanoyl-ACP (n-C6:0ACP) in the cytosol. Enoyl-[acyl-carrier-protein] reductase (NADPH) (n-C6:0) (EC 2.3.1.86), encoded by ECS88_1430.
- H+ + NADPH + But-2-enoyl-[acyl-carrier protein] → NADP+ + Butyryl-ACP (n-C4:0ACP) in the cytosol. Enoyl-[acyl-carrier-protein] reductase (NADPH) (n-C4:0) (EC 2.3.1.86), encoded by ECS88_1430.
- ATP + 2 D-Alanine ⇌ H+ + ADP + Phosphate + D-Alanyl-D-alanine in the cytosol. D-alanine-D-alanine ligase (reversible) (EC 6.3.2.4), encoded by ECS88_0375 or ECS88_0095.
- ATP + UDP-N-acetylmuramoyl-L-alanyl-D-gamma-glutamyl-meso-2,6-diaminopimelate + D-Alanyl-D-alanine → ADP + H+ + Phosphate + UDP-N-acetylmuramoyl-L-alanyl-D-glutamyl-meso-2,6-diaminopimeloyl-D-alanyl-D-alanine in the cytosol. UDP-N-acetylmuramoyl-L-alanyl-D-glutamyl-meso-2,6-diaminopimeloyl-D-alanyl-D-alanine synthetase (EC 6.3.2.10), encoded by ECS88_0089.
- UDP-N-acetylmuramoyl-L-alanyl-D-glutamyl-meso-2,6-diaminopimeloyl-D-alanyl-D-alanine + Undecaprenyl phosphate → Undecaprenyl-diphospho-N-acetylmuramoyl-L-alanyl-D-glutamyl-meso-2,6-diaminopimeloyl-D-alanyl-D-alanine + UMP in the cytosol. Phospho-N-acetylmuramoyl-pentapeptide-transferase (meso-2,6-diaminopimelate) (EC 2.7.8.13), encoded by ECS88_0090.
- Undecaprenyl-diphospho-N-acetylmuramoyl-L-alanyl-D-glutamyl-meso-2,6-diaminopimeloyl-D-alanyl-D-alanine + UDP-N-acetyl-D-glucosamine → H+ + UDP + Undecaprenyl-diphospho-N-acetylmuramoyl-(N-acetylglucosamine)-L-ala-D-glu-meso-2,6-diaminopimeloyl-D-ala-D-ala in the cytosol. UDP-N-acetylglucosamine-N-acetylmuramyl-(pentapeptide)pyrophosphoryl-undecaprenol N-acetylglucosamine transferase (EC 2.4.1.227), encoded by ECS88_0093.
- Ethanolamine → Acetaldehyde + Ammonium in the cytosol. Ethanolamine ammonia-lyase (EC 4.3.1.7), encoded by ECS88_2628 and ECS88_2629.
- Decanoate (n-C10:0) [periplasm] + CoA [cytosol] + ATP [cytosol] + H+ [periplasm] → H+ [cytosol] + Diphosphate [cytosol] + Decanoyl-CoA (n-C10:0CoA) [cytosol] + AMP [cytosol]. Fatty-acid-CoA ligase (decanoate transport via vectoral Co-A coupling), encoded by ECS88_1857 or ECS88_1752.
- Decanoyl-CoA (n-C10:0CoA) + H2O → H+ + Decanoate (n-C10:0) + CoA in the cytosol. Fatty-acid-CoA thioesterase (decanoate) (EC 3.1.2.2), encoded by ECS88_0449.
- Dodecanoate (n-C12:0) [periplasm] + CoA [cytosol] + ATP [cytosol] + H+ [periplasm] → H+ [cytosol] + Diphosphate [cytosol] + AMP [cytosol] + Dodecanoyl-CoA (n-C12:0CoA) [cytosol]. Fatty-acid-CoA ligase (dodecanoate transport via vectoral Co-A coupling), encoded by ECS88_1752 or ECS88_1857.
- H2O + Dodecanoyl-CoA (n-C12:0CoA) → CoA + H+ + Dodecanoate (n-C12:0) in the cytosol. Fatty-acid-CoA thioesterase (dodecanoate) (EC 3.1.2.2), encoded by ECS88_0449.
- H+ [periplasm] + ATP [cytosol] + CoA [cytosol] + tetradecanoate (n-C14:0) [periplasm] → H+ [cytosol] + Tetradecanoyl-CoA (n-C14:0CoA) [cytosol] + AMP [cytosol] + Diphosphate [cytosol]. Fatty-acid-CoA ligase (tetradecanoate transport via vectoral Co-A coupling), encoded by ECS88_1752 or ECS88_1857.
- H2O + Tetradecanoyl-CoA (n-C14:0CoA) → H+ + CoA + tetradecanoate (n-C14:0) in the cytosol. Fatty-acid-CoA thioesterase (tetradecanoate) (EC 3.1.2.2), encoded by ECS88_0449.
- H+ [periplasm] + ATP [cytosol] + CoA [cytosol] + tetradecenoate (n-C14:1) [periplasm] → Tetradecenoyl-CoA (n-C14:1CoA) [cytosol] + H+ [cytosol] + AMP [cytosol] + Diphosphate [cytosol]. Fatty-acid-CoA ligase (tetradecenoate transport via vectoral Co-A coupling), encoded by ECS88_1752 or ECS88_1857.
- H2O + Tetradecenoyl-CoA (n-C14:1CoA) → H+ + CoA + tetradecenoate (n-C14:1) in the cytosol. Fatty-acid-CoA thioesterase (tetradecenoate), encoded by ECS88_0449.
- H+ [periplasm] + Hexadecanoate (n-C16:0) [periplasm] + ATP [cytosol] + CoA [cytosol] → H+ [cytosol] + Palmitoyl-CoA (n-C16:0CoA) [cytosol] + Diphosphate [cytosol] + AMP [cytosol]. Fatty-acid-CoA ligase (hexadecanoate transport via vectoral Co-A coupling), encoded by ECS88_1752 or ECS88_1857.
- H2O + Palmitoyl-CoA (n-C16:0CoA) → CoA + H+ + Hexadecanoate (n-C16:0) in the cytosol. Fatty-acid-CoA thioesterase (hexadecanoate) (EC 3.1.2.2, 3.1.2.22), encoded by ECS88_0449.
- Hexadecenoate (n-C16:1) [periplasm] + CoA [cytosol] + ATP [cytosol] + H+ [periplasm] → H+ [cytosol] + Diphosphate [cytosol] + Hexadecenoyl-CoA (n-C16:1CoA) [cytosol] + AMP [cytosol]. Fatty-acid-CoA ligase (hexadecenoate transport via vectoral Co-A coupling), encoded by ECS88_1857 or ECS88_1752.
- H2O + Hexadecenoyl-CoA (n-C16:1CoA) → H+ + CoA + Hexadecenoate (n-C16:1) in the cytosol. Fatty-acid-CoA thioesterase (hexadecenoate), encoded by ECS88_0449.
- CoA [cytosol] + octadecanoate (n-C18:0) [periplasm] + ATP [cytosol] + H+ [periplasm] → H+ [cytosol] + Diphosphate [cytosol] + AMP [cytosol] + Stearoyl-CoA (n-C18:0CoA) [cytosol]. Fatty-acid-CoA ligase (octadecanoate transport via vectoral Co-A coupling), encoded by ECS88_1752 or ECS88_1857.
- H2O + Stearoyl-CoA (n-C18:0CoA) → H+ + CoA + octadecanoate (n-C18:0) in the cytosol. Fatty-acid-CoA thioesterase (octadecanoate) (EC 3.1.2.2), encoded by ECS88_0449.
- H+ [periplasm] + octadecenoate (n-C18:1) [periplasm] + CoA [cytosol] + ATP [cytosol] → H+ [cytosol] + Diphosphate [cytosol] + AMP [cytosol] + Octadecenoyl-CoA (n-C18:1CoA) [cytosol]. Fatty-acid-CoA ligase (octadecenoate transport via vectoral Co-A coupling), encoded by ECS88_1857 or ECS88_1752.
- H2O + Octadecenoyl-CoA (n-C18:1CoA) → CoA + H+ + octadecenoate (n-C18:1) in the cytosol. Fatty-acid-CoA thioesterase (octadecenoate), encoded by ECS88_0449.
- Hexanoate (n-C6:0) [periplasm] + H+ [periplasm] + ATP [cytosol] + CoA [cytosol] → H+ [cytosol] + AMP [cytosol] + Hexanoyl-CoA (n-C6:0CoA) [cytosol] + Diphosphate [cytosol]. Fatty-acid-CoA ligase (hexanoate transport via vectoral Co-A coupling), encoded by ECS88_1857 or ECS88_1752.
- H2O + Hexanoyl-CoA (n-C6:0CoA) → CoA + H+ + Hexanoate (n-C6:0) in the cytosol. Fatty-acid-CoA thioesterase (hexanoate), encoded by ECS88_0449.
- H+ [periplasm] + octanoate (n-C8:0) [periplasm] + CoA [cytosol] + ATP [cytosol] → H+ [cytosol] + Diphosphate [cytosol] + Octanoyl-CoA (n-C8:0CoA) [cytosol] + AMP [cytosol]. Fatty-acid-CoA ligase (octanoate transport via vectoral Co-A coupling), encoded by ECS88_1857 or ECS88_1752.
- H2O + Octanoyl-CoA (n-C8:0CoA) → octanoate (n-C8:0) + H+ + CoA in the cytosol. Fatty-acid-CoA thioesterase (octanoate), encoded by ECS88_0449.
- D-Glucosamine 1-phosphate + Acetyl-CoA → H+ + N-Acetyl-D-glucosamine 1-phosphate + CoA in the cytosol. Glucosamine-1-phosphate N-acetyltransferase (EC 2.3.1.157, 2.3.1.4), encoded by ECS88_4152.
- UTP + N-Acetyl-D-glucosamine 1-phosphate + H+ → Diphosphate + UDP-N-acetyl-D-glucosamine in the cytosol. UDP-N-acetylglucosamine diphosphorylase (EC 2.7.7.23), encoded by ECS88_4152.
- Undecaprenyl phosphate + UDP-N-acetyl-D-glucosamine → Undecaprenyl diphospho N-acetyl-glucosamine + UMP in the cytosol. UDP-N-acetylglucosamine:undecaprenylphosphate N-acetylglucosamine -1-phosphate transferase, encoded by ECS88_4206.
- Undecaprenyl diphospho N-acetyl-glucosamine + UDP-N-acetyl-D-mannosaminouronate → H+ + Undecaprenyl-diphospho-N-acetylglucosamine-N-acetylmannosaminuronate + UDP in the cytosol. UDP-N-acetyl-D-mannosaminuronic acid transferase (EC 2.4.1.180), encoded by ECS88_4218.
- dTDP-4-acetamido-4,6-dideoxy-D-galactose + Undecaprenyl-diphospho-N-acetylglucosamine-N-acetylmannosaminuronate → H+ + Undecaprenyl-diphospho N-acetylglucosamine-N-acetylmannosaminuronate-N-acetamido-4,6-dideoxy-D-galactose + dTDP in the cytosol. DTDP-N-4-acetamido-4,6-dideoxy-D-galactose transferase (EC 2.4.1.325), encoded by ECS88_4215.
- UDP-N-acetyl-D-glucosamine ⇌ UDP-N-acetyl-D-mannosamine in the cytosol. UDP-N-acetylglucosamine 2-epimerase (EC 5.1.3.14), encoded by ECS88_4208.
- H2O + UDP-N-acetyl-D-mannosamine + 2 NAD+ → 3 H+ + 2 NADH + UDP-N-acetyl-D-mannosaminouronate in the cytosol. UDP-N-acetyl-D-mannosamine oxidoreductase (EC 1.1.1.336), encoded by ECS88_4209.
- UDP-N-acetyl-D-glucosamine + Phosphoenolpyruvate → Phosphate + UDP-N-acetyl-3-O-(1-carboxyvinyl)-D-glucosamine in the cytosol. UDP-N-acetylglucosamine 1-carboxyvinyltransferase (EC 2.5.1.7), encoded by ECS88_3571.
- H+ + UDP-N-acetyl-3-O-(1-carboxyvinyl)-D-glucosamine + NADPH → NADP+ + UDP-N-acetylmuramate in the cytosol. UDP-N-acetylenolpyruvoylglucosamine reductase (EC 1.3.1.98), encoded by ECS88_4436.
- ATP + UDP-N-acetylmuramate + L-Alanine → H+ + Phosphate + UDP-N-acetylmuramoyl-L-alanine + ADP in the cytosol. UDP-N-acetylmuramoyl-L-alanine synthetase (EC 6.3.2.8), encoded by ECS88_0094.
- ATP + D-Glutamate + UDP-N-acetylmuramoyl-L-alanine → ADP + H+ + Phosphate + UDP-N-acetylmuramoyl-L-alanyl-D-glutamate in the cytosol. UDP-N-acetylmuramoyl-L-alanyl-D-glutamate synthetase (EC 6.3.2.9), encoded by ECS88_0091.
- ATP + UDP-N-acetylmuramoyl-L-alanyl-D-glutamate + meso-2,6-Diaminoheptanedioate → ADP + H+ + UDP-N-acetylmuramoyl-L-alanyl-D-gamma-glutamyl-meso-2,6-diaminopimelate + Phosphate in the cytosol. UDP-N-acetylmuramoyl-L-alanyl-D-glutamyl-meso-2,6-diaminopimelate synthetase (EC 6.3.2.13), encoded by ECS88_0088.
- H+ + D-Glucose 1-phosphate + dTTP → Diphosphate + dTDPglucose in the cytosol. Glucose-1-phosphate thymidylyltransferase (EC 2.7.7.24), encoded by ECS88_4211.
- dTDPglucose → dTDP-4-dehydro-6-deoxy-D-glucose + H2O in the cytosol. DTDPglucose 4,6-dehydratase (EC 4.2.1.46), encoded by ECS88_4210 or ECS88_2138.
- dTDP-4-dehydro-6-deoxy-D-glucose + L-Glutamate → dTDP-4-amino-4,6-dideoxy-D-galactose + 2-Oxoglutarate in the cytosol. DTDP-4-amino-4,6-dideoxy-D-glucose transaminase (EC 2.6.1.59), encoded by ECS88_4213.
- dTDP-4-amino-4,6-dideoxy-D-galactose + Acetyl-CoA → CoA + dTDP-4-acetamido-4,6-dideoxy-D-galactose + H+ in the cytosol. DTDP-4-amino-4,6-dideoxy-D-glucose acetyltransferase (EC 2.3.1.210), encoded by ECS88_4212.
- H+ + UTP + D-Glucose 1-phosphate → Diphosphate + UDPglucose in the cytosol. UTP-glucose-1-phosphate uridylyltransferase (irreversible) (EC 2.7.7.64, 2.7.7.9), encoded by ECS88_1304.
- H2O + UDPglucose + 2 NAD+ → 3 H+ + 2 NADH + UDP-D-glucuronate in the cytosol. UDPglucose 6-dehydrogenase (EC 1.1.1.22), encoded by ECS88_2127.
- L-Glutamine + D-Fructose 6-phosphate → L-Glutamate + D-Glucosamine 6-phosphate in the cytosol. Glutamine-fructose-6-phosphate transaminase (EC 2.6.1.16), encoded by ECS88_4151.
- D-Glucosamine 1-phosphate ⇌ D-Glucosamine 6-phosphate in the cytosol. Phosphoglucosamine mutase (EC 5.4.2.10), encoded by ECS88_3558.
- D-Glutamate ⇌ L-Glutamate in the cytosol. Glutamate racemase (EC 5.1.1.3), encoded by ECS88_4426.
- H2O + 1D-myo-Inositol 1-phosphate → Phosphate + myo-Inositol in the cytosol. Myo-inositol 1-phosphatase (EC 3.1.3.25), encoded by ECS88_2709.
- H2O + Undecaprenyl diphosphate → H+ + Phosphate + Undecaprenyl phosphate in the cytosol. Undecaprenyl-diphosphatase, encoded by ECS88_0858 or ECS88_1418 or ECS88_3455.
- Undecaprenyl phosphate + uridine 5''-diphospho-{beta}-4-deoxy-4-amino-L-arabinose → UDP + undecaprenyl phosphate-4-amino-4-deoxy-L-arabinose in the cytosol. Undecaprenyl phosphate 4-amino-4-deoxy L-arabinose synthase, encoded by ECS88_2403.
- H2O + Undecaprenyl diphosphate → Undecaprenyl phosphate + H+ + Phosphate in the periplasm. Undecaprenyl-diphosphatase (periplasm), encoded by ECS88_1418 or ECS88_3455 or ECS88_0858.
- GDP-4-dehydro-6-deoxy-D-mannose → GDP-4-oxo-L-fucose in the cytosol. GDP-4-dehydro-6-deoxy-D-mannose epimerase (EC 5), encoded by ECS88_2149.
- NADPH + H+ + GDP-4-oxo-L-fucose → NADP+ + GDP-L-fucose in the cytosol. GDP-4-oxo-L-fucose reductase (EC 1.1.1.271), encoded by ECS88_2149.
- H2O + GDP-D-mannose → H+ + D-Mannose + GDP in the cytosol. GDP-mannose mannosyl hydrolase, encoded by ECS88_2148.
- GDP-D-mannose + H2O → 2 H+ + GMP + D-Mannose 1-phosphate in the cytosol. GDP-mannose phyrophosphatase (EC 3.6.1.-, 3.6.1.21), encoded by ECS88_2646.
- D-Mannose 1-phosphate + H+ + GDP → GDP-D-mannose + Phosphate in the cytosol. Mannose-1-phosphate guanylyltransferase (GDP) (EC 2.7.7.22), encoded by ECS88_2146.
- GDP-D-mannose → H2O + GDP-4-dehydro-6-deoxy-D-mannose in the cytosol. GDP-D-mannose dehydratase (EC 4.2.1.47), encoded by ECS88_2150.

Genes: ECS88_0975, ECS88_0191, ECS88_1107, ECS88_2471, ECS88_1109, ECS88_3131, ECS88_1108, ECS88_4215, ECS88_4206, ECS88_4218, ECS88_0375, ECS88_0095, ECS88_1430, ECS88_2628, ECS88_2629, ECS88_0399, ECS88_0449, ECS88_1857, ECS88_1752, ECS88_4152, ECS88_4211, ECS88_1304, ECS88_2149, ECS88_2148, ECS88_2646, ECS88_4151, ECS88_4426, ECS88_2150, ECS88_2146, ECS88_2709, ECS88_0090, ECS88_3558, ECS88_4212, ECS88_4213, ECS88_4210, ECS88_2138, ECS88_0088, ECS88_4209, ECS88_4208, ECS88_3571, ECS88_0093, ECS88_0091, ECS88_0094, ECS88_4436, ECS88_0858, ECS88_1418, ECS88_3455, ECS88_2127, ECS88_0089, ECS88_2403